Lipid Metabolism in an organism or community that the file does not name
Subsystem of NL_bin_10_pep (JianfengLiu1/Biohydrogen_GEMs_iMeta), a genome-scale metabolic model of an organism or community that the file does not name. It holds 3 reactions and 1 gene.
The model file names no subsystems; reactions are grouped by the subsystem or pathway that their identifiers have in BiGG, VMH, KEGG or MetaCyc, so a group may be only a fragment of its pathway.

1. 3-Methyl-2-oxopentanoate:lipoamide oxidoreductase(decarboxylating and acceptor-2-methylpropanoylating), EC 1.2.4.4
   (S)-3-Methyl-2-oxopentanoate + H+ + Lipoamide → S-(2-Methylbutanoyl)-dihydrolipoamide + CO2  (cytosol)

2. S-2-methylbutanoyl-CoA enzyme N6-dihydrolipoyllysine
   S-(2-Methylbutanoyl)-dihydrolipoamide + CoA ⇌ 2-Methylbutanoyl-CoA + Dihydrolipoamide  (cytosol)
   Genes: NL_bin_10_GM001535

3. 2-methylpropanoyl-CoA enzyme N6-dihydrolipoyllysine
   Dihydrolipoamide + Isobutyryl-CoA ⇌ S-(2-Methylpropanoyl)-dihydrolipoamide + CoA + H+  (cytosol)
   Genes: NL_bin_10_GM001535